One subsystem of AGORA2 Streptococcus pneumoniae GA49447, a genome-scale metabolic model of Streptococcus pneumoniae GA49447, version 2.01: 11 reactions and 1 gene.

1. adenosylcobyric acid synthase (glutamine-hydrolysing), EC 6.3.5.10
   Adenosyl cobyrinate diamide + 4 ATP + 4 L-glutamine + 4 Water → adenosyl-cobyric acid + 4 ADP + 4 L-glutamate + 4 proton + 4 hydrogenphosphate  (cytosol)
   Genes: 760854.3.1592.peg

2. Cobinamide adenyltransferase, EC 2.5.1.17
   ATP + Cobinamide + proton ⇌ Adenosyl cobinamide + triphosphate(5-)  (cytosol)

3. Adenosyl cobinamide kinase, EC 2.7.1.156
   Adenosyl cobinamide + ATP → Adenosyl cobinamide phosphate + ADP + proton  (cytosol)

4. Adenosyl cobinamide phosphate guanyltransferase, EC 2.7.1.156
   Adenosyl cobinamide phosphate + GTP + proton → Adenosine-GDP-cobinamide + Diphosphate  (cytosol)

5. Adenosylcobalamin 5-phosphate synthase, EC 3.1.3.73
   Adenosine-GDP-cobinamide + N1-(alpha-D-ribosyl)-5,6-dimethylbenzimidazole → Adenosylcobalamin + GMP + proton  (cytosol)

6. Oxygen Independent coproporphyrinogen-III oxidase, EC 1.3.99.22
   2 S-Adenosyl-L-methionine + Coproporphyrinogen III → 2 Carbon dioxide + 2 5-Deoxyadenosine + 2 L-methionine + Protoporphyrinogen IX  (cytosol)

7. protoporphyrinogen oxidase (anaerobic), EC 1.3.3.4
   3 Fumarate + Protoporphyrinogen IX → Protoporphyrin + 3 Succinate  (cytosol)

8. alpha-ribazole 5-phosphate phosphatase, EC 3.1.3.-
   N1-(5-Phospho-alpha-D-ribosyl)-5,6-dimethylbenzimidazole + Water → hydrogenphosphate + N1-(alpha-D-ribosyl)-5,6-dimethylbenzimidazole  (cytosol)

9. uroporphyrinogen methyltransferase, EC 2.1.1.107
   2 S-Adenosyl-L-methionine + Uroporphyrinogen III → 2 S-Adenosyl-L-homocysteine + dihydrosirohydrochlorin + proton  (cytosol)

10. sirohydrochlorin dehydrogenase (NAD), EC 1.3.1.76, 2.1.1.107
   dihydrosirohydrochlorin + Nicotinamide adenine dinucleotide → proton + Nicotinamide adenine dinucleotide - reduced + sirohydrochlorin  (cytosol)

11. sirohydrochlorin ferrochelatase, EC 2.1.1.107, 1.3.1.76, 4.99.1.4
   Fe2+ + sirohydrochlorin → 3 proton + Siroheme  (cytosol)

Subsystem: Vitamin B12 metabolism